Nostoc-punctiforme (paromita98/RECONSTRUCTION-OF-GENOME-SCALE-METABOLIC-MODEL): glycolate and glyoxylate degradation I
Organism: Nostoc punctiforme
6 reactions and 4 genes.

1. Glycolate oxidase, EC 1.1.99.14
   Glycolate + Ubiquinone-8 => Glyoxalate + Ubiquinol-8  (cytosol)
   Genes: NC_010628_1_7579943_7578600 and NC_010628_1_896831_898084

2. glyoxylate carboxy-lyase (dimerizing; tartronate-semialdehyde-forming), EC 4.1.1.47
   H+ + 2 Glyoxalate => CO2 + Tartronate semialdehyde  (cytosol)
   Genes: NC_010628_1_2128811_2127060 or NC_010628_1_5748961_5747357

3. (R)-Glycerate:NAD+ oxidoreductase, EC 1.1.1.60
   H+ + Tartronate semialdehyde + NADH => NAD + Glycerate  (cytosol)

4. ATP:(R)-glycerate 2-phosphotransferase, EC 2.7.1.165
   ATP + Glycerate => H+ + ADP + 2-Phospho-D-glycerate  (cytosol)

5. (R)-Glycerate:NADP+ oxidoreductase, EC 1.1.1.60
   H+ + Tartronate semialdehyde + NADPH => NADP + Glycerate  (cytosol)

6. Glycolate:(FAD) 2-oxidoreductase, EC 1.1.99.14
   H+ + FAD + Glycolate => Glyoxalate + FADH2  (cytosol)
   Genes: NC_010628_1_7579943_7578600 and NC_010628_1_896831_898084

Genes: NC_010628_1_2128811_2127060, NC_010628_1_5748961_5747357, NC_010628_1_7579943_7578600, NC_010628_1_896831_898084